SK_OV_3_Zielinski_2017_core (PhysiCelldFBA/dfba_sbml_models): Sphingolipid metabolism
Organism: Homo sapiens
5 reactions and 5 genes.
The model file names no subsystems; reactions are grouped by the subsystem or pathway that their identifiers have in BiGG, VMH, KEGG or MetaCyc, so a group may be only a fragment of its pathway.

reaction | equation | compartment | EC | gene rule | PMID
serine C-palmitoyltransferase | H+ + Palmitoyl-CoA (n-C16:0CoA) + L-Serine → 3-Dehydrosphinganine + CO2 + Coenzyme A | cytosol | 2.3.1.50 | SPTLC1 and SPTLC2 | -
3-Dehydrosphinganine reductase | 3-Dehydrosphinganine + H+ + Nicotinamide adenine dinucleotide - reduced → Nicotinamide adenine dinucleotide + Sphinganine | cytosol | 1.1.1.102 | KDSR | -
dihydrosphingosine N-acyltransferase | R total Coenzyme A + Sphinganine → Coenzyme A + dihydroceramide (homo sapiens) + H+ | cytosol | - | - | -
dihydroceramide desaturase | dihydroceramide (homo sapiens) + Nicotinamide adenine dinucleotide → ceramide (homo sapiens) + H+ + Nicotinamide adenine dinucleotide - reduced | cytosol | - | DEGS1 or DEGS1 | -
Sphingomyelin synthase (homo sapiens) | ceramide (homo sapiens) + Phosphatidylcholine (homo sapiens) → diacylglycerol (homo sapiens) + sphingomyelin (homo sapiens) | cytosol | - | SGMS1 | -